Sulfur metabolism in Azotobacter vinelandii (strain DJ / ATCC BAA-1303)
Subsystem of Path2Models BMID000000141677, a genome-scale metabolic model of Azotobacter vinelandii (strain DJ / ATCC BAA-1303). It holds 16 reactions and 43 genes.
The model assigns no subsystems; reactions are grouped by the KEGG pathway of their KEGG reaction, so a group may be only a fragment of its pathway. Arrows are two-way because the pipeline did not curate directions.

1. O3-acetyl-L-serine:hydrogen-sulfide 2-amino-2-carboxyethyltransferase, EC 2.5.1.47, 2.5.1.49, 2.5.1.65, 4.2.99.8
   acetate + L-cysteine zwitterion <-> O-acetyl-L-serine zwitterion + hydrogen sulfide  (intracellular)
   Genes: Avin_32850 or Avin_37080 or MetaCyc_GJ0M_3716_MONOMER

2. acetyl-CoA:L-serine O-acetyltransferase, EC 2.3.1.30
   CoA + O-acetyl-L-serine zwitterion <-> acetyl-CoA(4-) + L-serine  (intracellular)
   Genes: Avin_01650 or Avin_20980 or Avin_40420 or MetaCyc_GJ0M_2105_MONOMER or MetaCyc_GJ0M_4045_MONOMER

3. O4-succinyl-L-homoserine:hydrogen sulfide S-(3-amino-3-carboxypropyl)transferase, EC 2.5.1.-, 2.5.1.48, 4.2.99.9
   O-succinyl-L-homoserinate(1-) + hydrogen sulfide <-> homocysteine zwitterion + succinate(2-)  (intracellular)
   Genes: Avin_34140 or Avin_43850 or MetaCyc_GJ0M_3415_MONOMER

4. Taurine, 2-oxoglutarate:O2 oxidoreductase (sulfite-forming), EC 1.14.11.17
   CO(2) + ammonioacetaldehyde + succinate(2-) + HSO(3)(-) <-> 2-oxoglutarate + taurine + dioxygen  (intracellular)
   Genes: Avin_08160 or Avin_21330 or Avin_21870 or Avin_22390 or Avin_30930 or MetaCyc_GJ0M_823_MONOMER or MetaCyc_GJ0M_2233_MONOMER or MetaCyc_GJ0M_2239_MONOMER

5. methanesulfonate,NADH:oxygen oxidoreductase, EC 1.14.13.111
   H2O + formaldehyde + NAD(+) + HSO(3)(-) <-> H(+) + NADH(2-) + methanesulfonate + dioxygen  (intracellular)
   Genes: MetaCyc_GJ0M_368_MONOMER or MetaCyc_GJ0M_2185_MONOMER or MetaCyc_GJ0M_3053_MONOMER or MetaCyc_GJ0M_3135_MONOMER or MetaCyc_GJ0M_4390_MONOMER

6. alkanesulfonate, reduced-FMN:oxygen oxidoreductase, EC 1.14.14.5
   2 H(+) + H2O + aldehyde + flavin mononucleotide + HSO(3)(-) <-> FMNH2 + dioxygen + an alkanesulfonate  (intracellular)
   Genes: MetaCyc_GJ0M_368_MONOMER or MetaCyc_GJ0M_2185_MONOMER or MetaCyc_GJ0M_3053_MONOMER or MetaCyc_GJ0M_3135_MONOMER or MetaCyc_GJ0M_4390_MONOMER

7. hydrogen-sulfide:NADP+ oxidoreductase, EC 1.8.1.2, 1.8.2.2
   3 H2O + 3 NADP(+) + hydrogen sulfide <-> 3 H(+) + 3 NADPH + HSO(3)(-)  (intracellular)
   Genes: Avin_12370 or Avin_12440 or Avin_27520 or MetaCyc_GJ0M_1237_MONOMER or MetaCyc_GJ0M_1244_MONOMER

8. adenosine 3',5'-bisphosphate,sulfite:oxidized-thioredoxin oxidoreductase (3'-phosphoadenosine-5'-phosphosulfate -forming), EC 1.8.4.8
   H(+) + thioredoxin disulfide + adenosine 3',5'-bisphosphate + HSO(3)(-) <-> thioredoxin + 3'-phosphoadenosine-5'-phosphosulfate  (intracellular)
   Genes: Avin_23150 or MetaCyc_GJ0M_1244_MONOMER or MetaCyc_GJ0M_2313_MONOMER

9. ATP:adenylylsulfate 3'-phosphotransferase, EC 2.7.1.25
   H(+) + 3'-phosphoadenosine-5'-phosphosulfate + ADP <-> adenosine 5'-phosphosulfate + ATP  (intracellular)
   Genes: Avin_00500 or Avin_12980 or Avin_16180 or Avin_24694 or Avin_05500 or MetaCyc_GJ0M_1297_MONOMER or MetaCyc_GJ0M_1622_MONOMER or MetaCyc_GJ0M_2471_MONOMER

10. ATP:sulfate adenylyltransferase, EC 2.7.7.4
   H(+) + ATP + sulfate <-> diphosphate(3-) + adenosine 5'-phosphosulfate  (intracellular)
   Genes: Avin_12970 or Avin_12980 or MetaCyc_GJ0M_1296_MONOMER or MetaCyc_GJ0M_1297_MONOMER

11. 3'-Phospho-5'-adenylyl sulfate 3'-phosphohydrolase, EC 3.1.3.7
   H2O + 3'-phosphoadenosine-5'-phosphosulfate <-> adenosine 5'-phosphosulfate + phosphate  (intracellular)
   Genes: Avin_05500 or Avin_00500 or Avin_12980 or Avin_16180 or Avin_24694

12. ADP:sulfate adenylyltransferase, EC 2.7.7.5
   H(+) + sulfate + ADP <-> adenosine 5'-phosphosulfate + phosphate  (intracellular)
   Genes: Avin_12970 or Avin_12980

13. Adenylylsulfate sulfohydrolase, EC 3.6.2.1
   H2O + adenosine 5'-phosphosulfate <-> 2 H(+) + AMP + sulfate  (intracellular)
   Genes: Avin_12970 or Avin_12980

14. Hydrogen-sulfide:ferredoxin oxidoreductase, EC 1.8.7.1
   8 H(+) + 3 reduced ferredoxin + HSO(3)(-) <-> 3 oxidized ferredoxin + 3 H2O + hydrogen sulfide  (intracellular)
   Genes: Avin_12370 or Avin_12440 or Avin_27520 or MetaCyc_GJ0M_1244_MONOMER

15. hydrogen-sulfide:acceptor oxidoreductase, EC 1.8.99.1
   3 H2O + hydrogen sulfide + an oxidized electron acceptor <-> 6 H(+) + AH2 + HSO(3)(-)  (intracellular)
   Genes: Avin_12370 or Avin_12440 or Avin_27520 or MetaCyc_GJ0M_1244_MONOMER

16. thiosulfate:cyanide sulfurtranserase, EC 2.8.1.1
   H(+) + hydrogen cyanide + trioxidosulfanidosulfate(1-) <-> H(+) + isothiocyanic acid + HSO(3)(-)  (intracellular)
   Genes: MetaCyc_GJ0M_748_MONOMER or MetaCyc_GJ0M_4686_MONOMER